SRR9275234.asm1 (Gibbons-Lab/2021_microbiome_course_data): Xenobiotic tolerance
Organism: an organism or community that the file does not name
11 reactions and 3 genes.
The model file names no subsystems; reactions are grouped by the subsystem or pathway that their identifiers have in BiGG, VMH, KEGG or MetaCyc, so a group may be only a fragment of its pathway.

1. TNT nitroreductase 4 Hydroxylamino 2 6 dinitrotoluene (TNTR1)
   H+ + 2 NADPH + 2 4 6 Trinitrotoluene → 4 Hydroxylamino 2 6 dinitrotoluene + H2O + 2 NADP+  (cytosol)
   Genes: k141_632_23

2. 2 4 6 dinitrotoluene meisenheimer dihydrideTNT derived hydroxylamines condensation (TNTHAC1)
   4 Hydroxylamino 2 6 dinitrotoluene + 2 4 6 trinitrotoluene Meisenheimer dihydride complex → N N bis 3 5 dinitrotolyl amine + H2O + Nitrite  (cytosol)
   Genes: none (spontaneous)

3. N N bis 3 5 dinitrotolyl  amine extrusion pump (DNTAep)
   N N bis 3 5 dinitrotolyl amine [cytosol] + H+ [periplasm] → N N bis 3 5 dinitrotolyl amine [extracellular space] + H+ [cytosol]
   Genes: k141_447_191 and k141_923_12

4. TNT nitroreductase 4 Hydroxylamino 2 6 dinitrotoluene (TNTR1x)
   H+ + 2 NADH + 2 4 6 Trinitrotoluene → 4 Hydroxylamino 2 6 dinitrotoluene + H2O + 2 NAD+  (cytosol)
   Genes: k141_632_23

5. TNT nitroreductase 2 Hydroxylamino 4 6 dinitrotoluene (TNTR2)
   H+ + 2 NADPH + 2 4 6 Trinitrotoluene → 2 Hydroxylamino 4 6 dinitrotoluene + H2O + 2 NADP+  (cytosol)
   Genes: k141_632_23

6. 2 4 6 dinitrotoluene meisenheimer dihydrideTNT derived hydroxylamines condensation (TNTHAC2)
   2 Hydroxylamino 4 6 dinitrotoluene + 2 4 6 trinitrotoluene Meisenheimer dihydride complex → N 2 methyl 3 5 dinitrophenyl 4 methyl 3 5 dinitroaniline + H2O + Nitrite  (cytosol)
   Genes: none (spontaneous)

7. N  2 methyl 3 5 dinitrophenyl  4 methyl 3 5 dinitroaniline extrusion pump (MDNTHAep)
   N 2 methyl 3 5 dinitrophenyl 4 methyl 3 5 dinitroaniline [cytosol] + H+ [periplasm] → N 2 methyl 3 5 dinitrophenyl 4 methyl 3 5 dinitroaniline [extracellular space] + H+ [cytosol]
   Genes: k141_447_191 and k141_923_12

8. TNT nitroreductase 2 Hydroxylamino 4 6 dinitrotoluene (TNTR2x)
   H+ + 2 NADH + 2 4 6 Trinitrotoluene → 2 Hydroxylamino 4 6 dinitrotoluene + H2O + 2 NAD+  (cytosol)
   Genes: k141_632_23

9. TNT nitroreductase Meisenheimer monohydride complex forming (TNTR3)
   H+ + NADPH + 2 2 4 6 Trinitrotoluene → NADP+ + 2 2 4 6 Trinitrotoluene Meisenheimer monohydride complex  (cytosol)

10. TNT nitroreductase Meisenheimer dihydride complex forming (TNTR4)
   H+ + NADPH + 2 2 4 6 Trinitrotoluene Meisenheimer monohydride complex → NADP+ + 2 2 4 6 trinitrotoluene Meisenheimer dihydride complex  (cytosol)

11. 2 4 6 trinitrotoluene extrusion pump (TNTep)
   H+ [periplasm] + 2 4 6 Trinitrotoluene [cytosol] → H+ [cytosol] + 2 4 6 Trinitrotoluene [extracellular space]
   Genes: k141_447_191 and k141_923_12

Genes: k141_447_191, k141_923_12, k141_632_23